# Lysine degradation - Mycobacterium intracellulare ATCC 13950
KEGG pathway mia00310
Organism: Mycobacterium intracellulare ATCC 13950 (Prokaryotes > Bacteria > Actinomycetota > Mycobacterium)
Genes are placed on KEGG's reference pathway by orthology. The organism may not use every step.
Class: Metabolism > Amino acid metabolism

## Reactions
* 5-Aminopentanoate <=> 5-Oxopentanoate. 5-Aminopentanoate + 2-Oxoglutarate <=> 5-Oxopentanoate + L-Glutamate (R02274, EC 2.6.1.48). Catalysed by 4-aminobutyrate aminotransferase / (S)-3-amino-2-methylpropionate transaminase / 5-aminovalerate transaminase: OCU_32960.
* 5-Oxopentanoate <=> Glutarate. 5-Oxopentanoate + NAD+ + H2O <=> Glutarate + NADH + H+ (R02401, EC 1.2.1.20). Catalysed by succinate-semialdehyde dehydrogenase / glutarate-semialdehyde dehydrogenase: OCU_48440, OCU_28870.
* Glutaryl-CoA => Crotonoyl-CoA. Glutaryl-CoA + Electron-transferring flavoprotein <=> Crotonoyl-CoA + Reduced electron-transferring flavoprotein + CO2 (R02488, EC 1.3.8.6). Catalysed by glutaryl-CoA dehydrogenase: OCU_46500.
* Crotonoyl-CoA => (S)-3-Hydroxybutanoyl-CoA. (S)-3-Hydroxybutanoyl-CoA <=> Crotonoyl-CoA + H2O (R03026, EC 4.2.1.17). Catalysed by enoyl-CoA hydratase: OCU_10980, OCU_17660, OCU_31480, OCU_37380; 3-hydroxyacyl-CoA dehydrogenase / enoyl-CoA hydratase / 3-hydroxybutyryl-CoA epimerase: OCU_08540.
* (S)-3-Hydroxybutanoyl-CoA <=> Acetoacetyl-CoA. (S)-3-Hydroxybutanoyl-CoA + NAD+ <=> Acetoacetyl-CoA + NADH + H+ (R01975, EC 1.1.1.35). Catalysed by 3-hydroxyacyl-CoA dehydrogenase / enoyl-CoA hydratase / 3-hydroxybutyryl-CoA epimerase: OCU_08540.
* Acetoacetyl-CoA => Acetyl-CoA. 2 Acetyl-CoA <=> CoA + Acetoacetyl-CoA (R00238, EC 2.3.1.9). Catalysed by acetyl-CoA C-acetyltransferase: OCU_26670, OCU_05170, OCU_05290, OCU_05500, OCU_09470, OCU_13840, OCU_11020, OCU_09120, OCU_37750, OCU_48210, OCU_08530, OCU_16270, OCU_16550, OCU_14000, OCU_16820, OCU_28230.
* L-2-Aminoadipate 6-semialdehyde <=> L-2-Aminoadipate (R13037). Catalysed by L-aminoadipate-semialdehyde dehydrogenase: OCU_41230.
* Enzyme N6-(dihydrolipoyl)lysine => Enzyme N6-(lipoyl)lysine. Enzyme N6-(dihydrolipoyl)lysine + NAD+ <=> Enzyme N6-(lipoyl)lysine + NADH + H+ (R07618, EC 1.8.1.4). Catalysed by dihydrolipoyl dehydrogenase: OCU_45540.
* 4-Trimethylammoniobutanal => 4-Trimethylammoniobutanoate. 4-Trimethylammoniobutanal + NAD+ + H2O <=> 4-Trimethylammoniobutanoate + NADH + H+ (R03283, EC 1.2.1.3). Catalysed by aldehyde dehydrogenase (NAD+): OCU_13910, OCU_06090, OCU_48610, OCU_50240, OCU_49670, OCU_08010, OCU_12460, OCU_33900, OCU_13130, OCU_14740, OCU_08200, OCU_19220, OCU_11780, OCU_17300.
